Organism: Homo sapiens
Category: Metabolic

Reactions and transport
1. NADH + Dihydroxyacetone phosphate + Hydrogen Ion => NAD + Glycerol 3-phosphate; enzyme: Glycerol-3-phosphate dehydrogenase [NAD(+)], cytoplasmic (GPD1)
2. Docosanoyl-CoA + Glycerol 3-phosphate => Coenzyme A + LPA(22:0/0:0); enzyme: Glycerol-3-phosphate acyltransferase 1, mitochondrial (GPAM)
3. gamma-Linolenoyl-CoA + LPA(22:0/0:0) => Coenzyme A + PA(22:0/18:3(6Z,9Z,12Z)); enzyme: 1-acyl-sn-glycerol-3-phosphate acyltransferase alpha (AGPAT1)
4. PA(22:0/18:3(6Z,9Z,12Z)) + Water => DG(22:0/18:3(6Z,9Z,12Z)/0:0) + Phosphate; enzyme: Phosphatidate phosphatase LPIN1 (LPIN1)
5. DG(22:0/18:3(6Z,9Z,12Z)/0:0) + Meadoyl-CoA => Coenzyme A + TG(22:0/18:3(6Z,9Z,12Z)/20:3(5Z,8Z,11Z)); enzyme: Diacylglycerol O-acyltransferase 1 (DGAT1)

Linked pathways
Glycolysis via Dihydroxyacetone phosphate

Proteins
Glycerol-3-phosphate acyltransferase 1, mitochondrial (GPAM, Q9HCL2); Glycerol-3-phosphate dehydrogenase [NAD(+)], cytoplasmic (GPD1, P21695); 1-acyl-sn-glycerol-3-phosphate acyltransferase alpha (AGPAT1, Q99943); Diacylglycerol O-acyltransferase 1 (DGAT1, O75907); Phosphatidate phosphatase LPIN1 (LPIN1, Q14693)

Metabolites
Coenzyme A; DG(22:0/18:3(6Z,9Z,12Z)/0:0); Dihydroxyacetone phosphate; Docosanoyl-CoA; Glycerol 3-phosphate; Hydrogen Ion; LPA(22:0/0:0); Meadoyl-CoA; NAD; NADH; PA(22:0/18:3(6Z,9Z,12Z)); Phosphate; TG(22:0/18:3(6Z,9Z,12Z)/20:3(5Z,8Z,11Z)); Water; gamma-Linolenoyl-CoA

Description
A triglyceride (TG, triacylglycerol, TAG, or triacylglyceride) is an ester derived from glycerol and three fatty acids. Triglycerides are the main constituents of body fat in humans and other animals, as well as vegetable fat. They are also present in the blood to enable the bidirectional transference of adipose fat and blood glucose from the liver, and are a major component of human skin oils. (Wikipedia) De novo biosynthesis of triglycerides is also known as the phosphatidic acid pathway, and it is mainly associated with the liver and adipose tissue. All membrane-localized enzymes are coloured dark green in the image. First, dihydroxyacetone phosphate (or glycerone phosphate) from glycolysis is used by the cytosolic enzyme glycerol-3-phosphate dehydrogenase [NAD(+)] to synthesize sn-glycerol 3-phosphate. Second, the mitochondrial outer membrane enzyme glycerol-3-phosphate acyltransferase esterifies an acyl-group to the sn-1 position of sn-glycerol 3-phosphate to form 1-acyl-sn-glycerol 3-phosphate (lysophosphatidic acid or LPA). The next three steps are localized to the endoplasmic reticulum membrane. The enzyme 1-acyl-sn-glycerol-3-phosphate acyltransferase converts LPA into phosphatidic acid (1,2-diacyl-sn-glycerol 3-phosphate) by esterifying an acyl-group to the sn-2 position of the glycerol backbone. Next, magnesium-dependent phosphatidate phosphatase catalyzes the conversion of phosphatidic acid into diacylglycerol. Last, the enzyme diacylglycerol O-acyltransferase synthesizes triacylglycerol from diacylglycerol and a fatty acyl-CoA.

References
PMID 18238778, PMID 21873652, PMID 16214399, PMID 8944226, PMID 24549054, PMID 7772607, PMID 14702039, PMID 17974005

Pathway: De Novo Triacylglycerol Biosynthesis TG(22:0/18:3(6Z,9Z,12Z)/20:3(5Z,8Z,11Z)) (SMP0019837, PW020712)